Butanoate metabolism in an organism or community that the file does not name
Subsystem of P3_A12 (Mvgnu/glyclact), a genome-scale metabolic model of an organism or community that the file does not name. It holds 9 reactions and 5 genes.
The model file names no subsystems; reactions are grouped by the subsystem or pathway that their identifiers have in BiGG, VMH, KEGG or MetaCyc, so a group may be only a fragment of its pathway.

1. R R  butanediol dehydrogenase (BTDD_RR), EC 1.1.1.4
   R R 2 3 Butanediol + NAD+ <-> R Acetoin + H+ + NADH  (cytosol)
   Genes: GMKJHAEL_01658

2. Acetoin dehydrogenase (ACTD), EC 1.1.1.303
   R Acetoin + NAD+ -> Diacetyl + H+ + NADH  (cytosol)
   Genes: GMKJHAEL_01657 or GMKJHAEL_01806

3. ACTD_1
   Diacetyl + NADH + H+ -> R Acetoin + NAD+  (cytosol)
   Genes: GMKJHAEL_00961

4. Acetoin dehydrogenase (ACTDa)
   R Acetoin + NADP+ -> Diacetyl + H+ + NADPH  (cytosol)
   Genes: GMKJHAEL_01806

5. SAOR
   Diacetyl + NADH + H+ -> S-acetoin + NAD+  (cytosol)
   Genes: GMKJHAEL_00961

6. ARSR
   R Acetoin <-> S-acetoin  (cytosol)

7. Butanol synthase (BTS), EC 1.1.1.-
   Butanal + H+ + NADH <-> 1-Butanol + NAD+  (cytosol)
   Genes: GMKJHAEL_01806 or GMKJHAEL_02165

8. Butanol synthase (NADPH) (BTS_nadph), EC 1.1.1.-, 1.1.1.1, 1.1.1.188, 1.1.1.2, 1.1.1.21
   Butanal + H+ + NADPH -> 1-Butanol + NADP+  (cytosol)

9. HCO3 equilibration reaction (HCO3E), EC 4.2.1.1
   CO2 + H2O <-> H+ + Bicarbonate  (cytosol)
   Genes: none (spontaneous)